Peptidoglycan biosynthesis in Gardnerella vaginalis
Subsystem of 2702.459 (emmamglass/bacterialvaginosis_interactions), a genome-scale metabolic model of Gardnerella vaginalis. It holds 8 reactions and 7 genes.
The model file names no subsystems; reactions are grouped by the subsystem or pathway that their identifiers have in BiGG, VMH, KEGG or MetaCyc, so a group may be only a fragment of its pathway.
Gene identifiers with a prefix, such as slac:SKTS_14590, appear to be sequence matches in KEGG and can belong to other species.

- UDP-N-acetylmuramoyl-L-alanyl-D-glutamyl-L-lysine + ATP + Ala-Ala <-> UDP-N-acetylmuramoyl-L-alanyl-D-glutamyl-L-lysyl-D-alanyl-D-alanine + ADP + Phosphate + H+ in the cytosol. Udp-N-Acetylmuramoyl-L-Alanyl-D-Glutamyl-L-Lysine:Alanyl-D-Alanine Ligase (Adp-Forming) (EC 6.3.2.10), encoded by slac:SKTS_14590 or gvh:HMPREF9231_1087.
- Bactoprenyl diphosphate + H2O -> Phosphate + 2 H+ + Undecaprenylphosphate in the cytosol. Undecaprenyl-diphosphate phosphohydrolase (EC 3.6.1.27), encoded by avc:NCTC10951_01946 or lol:LACOL_0653 or psed:DM292_00360.
- Undecaprenylphosphate + UDPMurAc(oyl-L-Ala-D-gamma-Glu-L-Lys-D-Ala-D-Ala) <-> MurAc(oyl-L-Ala-D-gamma-Glu-L-Lys-D-Ala-D-Ala)-diphospho- undecaprenol + UMP in the cytosol. Udpmurac(Oyl-L-Ala-D-Gamma-Glu-L-Lys-D-Ala-D-Ala):Undecaprenyl-Phosphate Phospho-N-Acetylmuramoyl-Pentapeptide-Transferase (EC 2.7.8.13), encoded by gva:HMPREF0424_1104.
- UDP-N-acetylmuramoyl-L-alanyl-D-glutamyl-6-carboxy-L-lysyl-D-alanyl- D-alanine + Undecaprenylphosphate <-> Undecaprenyl-diphospho-N-acetylmuramoyl-L-alanyl-D-glutamyl-meso-2-6-diaminopimeloyl-D-alanyl-D-alanine + UMP in the cytosol. Udp-N-Acetylmuramoyl-L-Alanyl-Gamma-D-Glutamyl-Meso-2,6-Diaminopimeloyl-D-Alanyl-D-Alanine:Undecaprenyl-Phosphate Phospho-N-Acetylmuramoyl-Pentapeptide-Transferase (EC 2.7.8.13), encoded by gva:HMPREF0424_1104.
- UDP-N-acetylglucosamine + Undecaprenyl-diphospho-N-acetylmuramoyl-L-alanyl-D-glutamyl-meso-2-6-diaminopimeloyl-D-alanyl-D-alanine <-> Undecaprenyl-diphospho-N-acetylmuramoyl--N-acetylglucosamine-L-ala-D-glu-meso-2-6-diaminopimeloyl-D-ala-D-ala + UDP in the cytosol. Udp-N-Acetyl-D-Glucosamine:Undecaprenyl-Diphospho-N-Acetylmuramoyl-L-Alanyl-Gamma-D-Glutamyl-Meso-2,6-Diaminopimeloyl-D-Alanyl-D-Alanine 4-Beta-N-Acetylglucosaminlytransferase (EC 2.4.1.227), encoded by lxy:O159_16300.
- UDP-N-acetylglucosamine + MurAc(oyl-L-Ala-D-gamma-Glu-L-Lys-D-Ala-D-Ala)-diphospho- undecaprenol <-> Undecaprenyl-diphospho-N-acetylmuramoyl-(N-acetylglucosamine)-L-alanyl-gamma-D-glutamyl-L-lysyl-D-alanyl-D-alanine + UDP in the cytosol. Udp-N-Acetyl-D-Glucosamine:N-Acetyl-Alpha-D-Muramyl(Oyl-L-Ala-Gamma-D-Glu-L-Lys-D-Ala-D-Ala)-Diphosphoundecaprenol 4-Beta-N-Acetylglucosaminlytransferase (EC 2.4.1.227), encoded by lxy:O159_16300.
- ATP + L-Lysine + UDP-N-acetylmuramoyl-L-alanyl-D-glutamate -> UDP-N-acetylmuramoyl-L-alanyl-gamma-D-glutamyl-L-lysine + ADP + Phosphate + H+ in the cytosol. UDP-N-acetylmuramoyl-L-alanyl-D-glutamate:L-lysine ligase (EC 6.3.2.7), no gene assigned.
- ATP + Ala-Ala + UDP-N-acetylmuramoyl-L-alanyl-gamma-D-glutamyl-L-lysine -> UDPMurAc(oyl-L-Ala-D-gamma-Glu-L-Lys-D-Ala-D-Ala) + ADP + Phosphate + H+ in the cytosol. UDP-N-acetylmuramoyl-L-alanyl-D-glutamyl-L-lysine:alanyl-D-alanine (EC 6.3.2.10), no gene assigned.

Genes: gva:HMPREF0424_1104, lxy:O159_16300, slac:SKTS_14590, gvh:HMPREF9231_1087, avc:NCTC10951_01946, lol:LACOL_0653, psed:DM292_00360